Pathway: Metabolic pathways - Myotis yumanensis (Yuma myotis) (part 8 of 13)
KEGG pathway myum01100
Organism: Myotis yumanensis (Yuma myotis) (Eukaryotes > Animals > Mammals > Chiroptera)
Derived from the reference map by orthology, which does not show that the pathway is active here.

Further reactions:
- (S)-3-Hydroxyisobutyryl-CoA <=> (S)-3-Hydroxyisobutyrate. (S)-3-Hydroxyisobutyryl-CoA + H2O <=> CoA + (S)-3-Hydroxyisobutyrate (R05064, EC 3.1.2.4). Catalysed by 3-hydroxyisobutyryl-CoA hydrolase: HIBCH.
- (S)-3-Hydroxyisobutyrate <=> (S)-Methylmalonate semialdehyde. (S)-3-Hydroxyisobutyrate + NAD+ <=> (S)-Methylmalonate semialdehyde + NADH + H+ (R05066, EC 1.1.1.31). Catalysed by 3-hydroxyisobutyrate dehydrogenase: HIBADH (139016441).
- (S)-Methylmalonate semialdehyde <=> Propanoyl-CoA. (S)-Methylmalonate semialdehyde + CoA + NAD+ <=> Propanoyl-CoA + CO2 + NADH + H+ (R00935, EC 1.2.1.27). Catalysed by malonate-semialdehyde dehydrogenase (acetylating) / methylmalonate-semialdehyde dehydrogenase: ALDH6A1.
- (S)-Methylmalonate semialdehyde <=> Methylmalonate. (S)-Methylmalonate semialdehyde + NAD+ + H2O <=> Methylmalonate + NADH + H+ (R03869, EC 1.2.1.3). Catalysed by aldehyde dehydrogenase (NAD+): ALDH3A2, ALDH2, ALDH16A1, ALDH1B1; aldehyde dehydrogenase family 9 member A1: ALDH9A1; aldehyde dehydrogenase family 7 member A1: ALDH7A1.
- (S)-Methylmalonate semialdehyde <=> L-3-Aminoisobutanoate. L-3-Aminoisobutanoate + 2-Oxoglutarate <=> (S)-Methylmalonate semialdehyde + L-Glutamate (R04188, EC 2.6.1.22). Catalysed by 4-aminobutyrate aminotransferase / (S)-3-amino-2-methylpropionate transaminase: ABAT.
- 2-Methylpropanoyl-CoA <=> [Dihydrolipoyllysine-residue (2-methylpropanoyl)transferase] S-(2-methylpropanoyl)dihydrolipoyllysine. 2-Methylpropanoyl-CoA + Enzyme N6-(dihydrolipoyl)lysine <=> CoA + [Dihydrolipoyllysine-residue (2-methylpropanoyl)transferase] S-(2-methylpropanoyl)dihydrolipoyllysine (R02662, EC 2.3.1.168). Catalysed by 2-oxoisovalerate dehydrogenase E2 component (dihydrolipoyl transacylase): DBT.
- (9Z,12Z,15Z)-Octadecatrienoic acid <=> Phosphatidylcholine. Phosphatidylcholine + H2O <=> 1-Acyl-sn-glycero-3-phosphocholine + (9Z,12Z,15Z)-Octadecatrienoic acid (R07859, EC 3.1.1.4). Catalysed by secretory phospholipase A2: PLA2G12A (138992165), PLA2G3 (138997794), PLA2G1B (138997919), 139001643, PLA2G2E (139001644), 139001645, 139001646, PLA2G5 (139001647), PLA2G2D (139001649), PLA2G2F (139001650), 139002945, PLA2G2C (139002947), 139009469, PLA2G12B (139022014); phospholipase B1, membrane-associated: PLB1 (139019787); cytosolic phospholipase A2: PLA2G4A (138995710), PLA2G4D (139003269), PLA2G4E (139003274), PLA2G4B (139004113), PLA2G4F (139016508); calcium-independent phospholipase A2: PLA2G6 (139007554); HRAS-like suppressor 3: 139017800, 139017801, 139018668, 139018670.
- Phosphatidylcholine <=> Phosphatidate. Phosphatidylcholine + H2O <=> Phosphatidate + Choline (R01310, EC 3.1.4.4). Catalysed by phospholipase D1/2: PLD2 (138994228), PLD1 (139004097); phospholipase D3/4: PLD3 (138997437), PLD4 (139008615).
- Phosphatidylcholine <=> Phosphatidylserine. Phosphatidylcholine + L-Serine <=> Phosphatidylserine + Choline (R07377). Catalysed by phosphatidylserine synthase 1: PTDSS1 (138993085).
- (9Z,12Z,15Z)-Octadecatrienoic acid <=> Phosphatidylcholine. Phosphatidylcholine + H2O <=> 2-Acyl-sn-glycero-3-phosphocholine + (9Z,12Z,15Z)-Octadecatrienoic acid (R07860, EC 3.1.1.32). Catalysed by HRAS-like suppressor 3: 139017800, 139017801, 139018668, 139018670.
- Phenylpyruvate <=> 2-Hydroxy-3-phenylpropenoate (R01378, EC 5.3.2.1). Catalysed by phenylpyruvate tautomerase: MIF (138997663).
- L-Phenylalanine <=> Phenylpyruvate. L-Phenylalanine + H2O + Oxygen <=> Phenylpyruvate + Ammonia + Hydrogen peroxide (R00689, EC 1.4.3.2). Catalysed by L-amino-acid oxidase: IL4I1, 139002384.
- Phenylacetic acid <=> Phenylacetaldehyde. Phenylacetaldehyde + NAD+ + H2O <=> Phenylacetic acid + NADH + H+ (R02536, EC 1.2.1.5). Catalysed by aldehyde dehydrogenase (NAD(P)+): ALDH3A1, 139018824, ALDH3B1.
- Phenylacetic acid <=> Phenylacetaldehyde. Phenylacetaldehyde + NADP+ + H2O <=> Phenylacetic acid + NADPH + H+ (R02537, EC 1.2.1.5). Catalysed by aldehyde dehydrogenase (NAD(P)+): ALDH3A1, 139018824, ALDH3B1.
- 3-Fumarylpyruvate <=> Fumarate + Pyruvate. 3-Fumarylpyruvate + H2O <=> Fumarate + Pyruvate (R01085, EC 3.7.1.5). Catalysed by acylpyruvate hydrolase: FAHD1 (139009203).
- L-Phenylalanine <=> Phenethylamine. L-Phenylalanine <=> Phenethylamine + CO2 (R00699, EC 4.1.1.28). Catalysed by aromatic-L-amino-acid/L-tryptophan decarboxylase: DDC.
- L-Phenylalanine <=> L-Tyrosine. Tetrahydrobiopterin + L-Phenylalanine + Oxygen <=> Dihydrobiopterin + L-Tyrosine + H2O (R01795, EC 1.14.16.1). Catalysed by phenylalanine-4-hydroxylase: PAH (139007461).
- L-Tyrosine + 3,4-Dihydroxy-L-phenylalanine <=> Dopaquinone. 3,4-Dihydroxy-L-phenylalanine + L-Tyrosine + Oxygen <=> Dopaquinone + 3,4-Dihydroxy-L-phenylalanine + H2O (R02078, EC 1.14.18.1). Catalysed by tyrosinase: TYR.
- 3-(4-Hydroxyphenyl)pyruvate <=> 2-Hydroxy-3-(4-hydroxyphenyl)propenoate (R03342, EC 5.3.2.1). Catalysed by phenylpyruvate tautomerase: MIF.
- 4-Hydroxyphenylacetaldehyde <=> 4-Hydroxyphenylacetate. 4-Hydroxyphenylacetaldehyde + NAD+ + H2O <=> 4-Hydroxyphenylacetate + NADH + H+ (R02695, EC 1.2.1.5). Catalysed by aldehyde dehydrogenase (NAD(P)+): ALDH3A1, 139018824, ALDH3B1.
- 4-Hydroxyphenylacetaldehyde <=> 4-Hydroxyphenylacetate. 4-Hydroxyphenylacetaldehyde + NADP+ + H2O <=> 4-Hydroxyphenylacetate + NADPH + H+ (R02697, EC 1.2.1.5). Catalysed by aldehyde dehydrogenase (NAD(P)+): ALDH3A1, 139018824, ALDH3B1.
- Mandelonitrile <=> Prunasin. Prunasin + H2O <=> Mandelonitrile + D-Glucose (R02558, EC 3.2.1.21). Catalysed by beta-glucosidase: 139007473.
- Prunasin <=> Amygdalin. Prunasin + D-Glucose <=> Amygdalin + H2O (R02985, EC 3.2.1.21). Catalysed by beta-glucosidase: 139007473.
- Quercetin <=> Isoquercitrin. Isoquercitrin + H2O <=> Quercetin + beta-D-Glucose (R13065, EC 3.2.1.21). Catalysed by beta-glucosidase: 139007473.
- 4-Coumaryl alcohol <=> p-Hydroxyphenyl lignin (R04007, EC 1.11.1.7). Catalysed by peroxiredoxin 6: PRDX6 (138996349).
- Coniferyl alcohol <=> Guaiacyl lignin (R02596, EC 1.11.1.7). Catalysed by peroxiredoxin 6: PRDX6.
- Sinapyl alcohol <=> Syringyl lignin (R03919, EC 1.11.1.7). Catalysed by peroxiredoxin 6: PRDX6.
- cis-Aconitate <=> Itaconate. cis-Aconitate <=> Itaconate + CO2 (R02243, EC 4.1.1.6). Catalysed by aconitate decarboxylase: ACOD1 (139004997).
- Citrate <=> beta-Citryl-L-glutamate. ATP + Citrate + L-Glutamate <=> ADP + Orthophosphate + beta-Citryl-L-glutamate (R10677, EC 6.3.1.17). Catalysed by beta-citrylglutamate/N-acetylaspartylglutamate synthase: RIMKLB (139007363).
- 3-Phospho-D-glyceroyl phosphate <=> 2,3-Bisphospho-D-glycerate (R01662, EC 5.4.2.4). Catalysed by bisphosphoglycerate/phosphoglycerate mutase: BPGM.
- 2,3-Bisphospho-D-glycerate <=> 3-Phospho-D-glycerate. 2,3-Bisphospho-D-glycerate + Protein histidine <=> 3-Phospho-D-glycerate + Protein N(tau)-phospho-L-histidine (R01516, EC 5.4.2.11). Catalysed by bisphosphoglycerate/phosphoglycerate mutase: BPGM.
- 2,3-Bisphospho-D-glycerate <=> 2-Phospho-D-glycerate. 2,3-Bisphospho-D-glycerate + H2O <=> 2-Phospho-D-glycerate + Orthophosphate (R09532, EC 3.1.3.80). Catalysed by multiple inositol-polyphosphate phosphatase / 2,3-bisphosphoglycerate 3-phosphatase: MINPP1 (139021914).
- D-Ribulose 5-phosphate <=> D-Ribulose. ATP + D-Ribulose <=> ADP + D-Ribulose 5-phosphate (R01526, EC 2.7.1.47). Catalysed by D-ribulokinase: FGGY (139003415).
- GTP <=> GMP. GTP + H2O <=> GMP + Diphosphate (R00426, EC 3.6.1.9). Catalysed by ectonucleotide pyrophosphatase/phosphodiesterase family member 1/3: ENPP3, ENPP1.
- GMP <=> GDP. GDP + H2O <=> GMP + Orthophosphate (R00328, EC 3.6.1.5, 3.6.1.6). Catalysed by apyrase: ENTPD3, ENTPD8, ENTPD1; ectonucleoside triphosphate diphosphohydrolase 5/6: ENTPD6 (139013645); soluble calcium-activated nucleotidase 1: CANT1 (138994142); ectonucleoside triphosphate diphosphohydrolase 4: ENTPD4 (139011209).
- GDP <=> GTP. GTP + H2O <=> GDP + Orthophosphate (R00335, EC 3.6.1.5). Catalysed by apyrase: ENTPD3, ENTPD8, ENTPD1.
- Guanosine 3'-diphosphate 5'-triphosphate <=> Guanosine 3',5'-bis(diphosphate). Guanosine 3'-diphosphate 5'-triphosphate + H2O <=> Guanosine 3',5'-bis(diphosphate) + Orthophosphate (R03409, EC 3.6.1.11). Catalysed by exopolyphosphatase: PRUNE1 (138995704).
- Guanosine 3',5'-bis(diphosphate) <=> GDP. Guanosine 3',5'-bis(diphosphate) + H2O <=> GDP + Diphosphate (R00336, EC 3.1.7.2). Catalysed by guanosine-3',5'-bis(diphosphate) 3'-pyrophosphohydrolase: HDDC3 (138998506).
- GDP <=> GTP. GTP + Pyruvate <=> GDP + Phosphoenolpyruvate (R00430, EC 2.7.1.40). Catalysed by pyruvate kinase: PKM; pyruvate kinase isozymes R/L: PKLR.
- GTP <=> 3',5'-Cyclic GMP. GTP <=> 3',5'-Cyclic GMP + Diphosphate (R00434, EC 4.6.1.1, 4.6.1.2). Catalysed by adenylate cyclase 1: ADCY1 (139016597); adenylate cyclase 2: ADCY2 (139008573); adenylate cyclase 3: ADCY3 (139019732); adenylate cyclase 4: ADCY4 (139018554); adenylate cyclase 5: ADCY5 (139003913); adenylate cyclase 6: ADCY6 (139007180); adenylate cyclase 7: ADCY7 (138997007); adenylate cyclase 8: ADCY8 (138993237); adenylate cyclase 9: ADCY9 (139009105); guanylate cyclase soluble subunit alpha: GUCY1A1 (139010669), GUCY1A2 (139017497); guanylate cyclase soluble subunit beta: 139006237, GUCY1B1 (139010668); heat-stable enterotoxin receptor: GUCY2C (139007313); guanylate cyclase 2D/E: GUCY2D (138994319), 139018443; atrial natriuretic peptide receptor 1: NPR1 (138995463); atrial natriuretic peptide receptor 2: NPR2 (139021056); guanylate cyclase 2G: 139022166.
- 3',5'-Cyclic GMP <=> GMP. 3',5'-Cyclic GMP + H2O <=> GMP (R01234, EC 3.1.4.17, 3.1.4.35). Catalysed by rod cGMP-specific 3',5'-cyclic phosphodiesterase subunit alpha: PDE6A (139010331); cGMP-inhibited 3',5'-cyclic phosphodiesterase B: PDE3B (139019058); dual 3',5'-cyclic-AMP and -GMP phosphodiesterase 11: PDE11A (139015203); calcium/calmodulin-dependent 3',5'-cyclic nucleotide phosphodiesterase: PDE1B (139007062), PDE1A (139015183), PDE1C (139016470); rod cGMP-specific 3',5'-cyclic phosphodiesterase subunit beta: PDE6B (139007854); cone cGMP-specific 3',5'-cyclic phosphodiesterase subunit alpha': PDE6C (139021491); retinal rod rhodopsin-sensitive cGMP 3',5'-cyclic phosphodiesterase subunit delta: PDE6D (139015105); retinal rod rhodopsin-sensitive cGMP 3',5'-cyclic phosphodiesterase subunit gamma: PDE6G (138994292); retinal cone rhodopsin-sensitive cGMP 3',5'-cyclic phosphodiesterase subunit gamma: PDE6H (139005636); high affinity cGMP-specific 3',5'-cyclic phosphodiesterase 9: PDE9A (139004259); cGMP-specific 3',5'-cyclic phosphodiesterase: PDE5A (139011326); cGMP-dependent 3',5'-cyclic phosphodiesterase: PDE2A (139017314); cAMP and cAMP-inhibited cGMP 3',5'-cyclic phosphodiesterase 10: PDE10A (139012032); cGMP-inhibited 3',5'-cyclic phosphodiesterase A: PDE3A (139007292).
- Xanthosine 5'-phosphate <=> Xanthosine. Xanthosine 5'-phosphate + H2O <=> Xanthosine + Orthophosphate (R02719, EC 3.1.3.5). Catalysed by 5'-nucleotidase: NT5C, NT5C1A, NT5C1B, NT5C2; 5'-nucleotidase: NT5E.
- Xanthosine <=> Xanthine. Xanthosine + Orthophosphate <=> Xanthine + alpha-D-Ribose 1-phosphate (R02297, EC 2.4.2.1). Catalysed by purine-nucleoside phosphorylase: PNP.
- 1-Methylxanthine <=> 1,7-Dimethylxanthine. 1,7-Dimethylxanthine <=> 1-Methylxanthine (R07943, EC 1.14.14.1). Catalysed by cytochrome P450 family 1 subfamily A2: CYP1A2.
- 1,7-Dimethylxanthine <=> 1,7-Dimethyluric acid (R07945, EC 1.14.14.1). Catalysed by cytochrome P450 family 1 subfamily A2: CYP1A2.
- 1,7-Dimethylxanthine <=> 1,7-Dimethyluric acid. 1,7-Dimethylxanthine + Oxygen + H2O <=> 1,7-Dimethyluric acid + Hydrogen peroxide (R07977, EC 1.17.3.2). Catalysed by xanthine dehydrogenase/oxidase: XDH.
- dGTP <=> dGMP. dGTP + H2O <=> dGMP + Diphosphate (R01855, EC 3.6.1.-). Catalysed by XTP/dITP diphosphohydrolase: ITPA (139013740).
- Deoxyguanosine <=> dGMP. ATP + Deoxyguanosine <=> ADP + dGMP (R01967, EC 2.7.1.113). Catalysed by deoxycitidine/deoxyadenosine/deoxyguanosine kinase: DCK (138994952); deoxyguanosine kinase: DGUOK (139019458).
- Deoxyguanosine <=> dGMP. dGMP + H2O <=> Deoxyguanosine + Orthophosphate (R01968, EC 3.1.3.5, 3.1.3.89). Catalysed by 5'-nucleotidase: NT5C, NT5C1A, NT5C1B, NT5C2; 5'-deoxynucleotidase: HDDC2 (139012148); 5'-nucleotidase: NT5E.
- Deoxyguanosine <=> Guanine. Deoxyguanosine + Orthophosphate <=> Guanine + 2-Deoxy-D-ribose 1-phosphate (R01969, EC 2.4.2.1). Catalysed by purine-nucleoside phosphorylase: PNP.
- Dihydrofolate <=> Folate. Dihydrofolate + NAD+ <=> Folate + NADH + H+ (R02235, EC 1.5.1.3). Catalysed by dihydrofolate reductase: DHFR.
- Folate <=> Tetrahydrofolate. Tetrahydrofolate + 2 NAD+ <=> Folate + 2 NADH + 2 H+ (R00937, EC 1.5.1.3). Catalysed by dihydrofolate reductase: DHFR.
- Tetrahydrofolate <=> 10-Formyltetrahydrofolate. 10-Formyltetrahydrofolate + NADP+ + H2O <=> Tetrahydrofolate + CO2 + NADPH + H+ (R00941, EC 1.5.1.6). Catalysed by formyltetrahydrofolate dehydrogenase: ALDH1L2 (139005744), ALDH1L1 (139014045).
- 5,10-Methylenetetrahydrofolate <=> 5-Methyltetrahydrofolate. 5-Methyltetrahydrofolate + NADP+ <=> 5,10-Methylenetetrahydrofolate + NADPH + H+ (R01224, EC 1.5.1.53). Catalysed by methylenetetrahydrofolate reductase (NADPH): MTHFR (139002875).
- Tetrahydrofolate <=> Folinic acid. Folinic acid + L-Glutamate <=> Tetrahydrofolate + N-Formyl-L-glutamate (R03189, EC 2.1.2.5). Catalysed by glutamate formiminotransferase / formiminotetrahydrofolate cyclodeaminase: FTCD.
- Folinic acid <=> 5,10-Methenyltetrahydrofolate. ATP + Folinic acid + H+ <=> ADP + Orthophosphate + 5,10-Methenyltetrahydrofolate (R02301, EC 6.3.3.2). Catalysed by 5-formyltetrahydrofolate cyclo-ligase: MTHFS (138998391).
- 5,10-Methenyltetrahydrofolate <=> 5-Formiminotetrahydrofolate. 5-Formiminotetrahydrofolate + H+ <=> 5,10-Methenyltetrahydrofolate + Ammonia (R02302, EC 4.3.1.4). Catalysed by glutamate formiminotransferase / formiminotetrahydrofolate cyclodeaminase: FTCD.
- Tetrahydrofolate <=> 10-Formyltetrahydrofolate. L-Methionyl-tRNA + 10-Formyltetrahydrofolate <=> Tetrahydrofolate + N-Formylmethionyl-tRNA (R03940, EC 2.1.2.9). Catalysed by methionyl-tRNA formyltransferase: MTFMT (139014089).
- Tetrahydrofolate <=> 5,10-Methenyltetrahydrofolate. 5'-Phosphoribosylglycinamide + 5,10-Methenyltetrahydrofolate + H2O <=> 5'-Phosphoribosyl-N-formylglycinamide + Tetrahydrofolate (R04326, EC 2.1.2.2). Catalysed by phosphoribosylamine--glycine ligase / phosphoribosylglycinamide formyltransferase / phosphoribosylformylglycinamidine cyclo-ligase: GART.
- Folate <=> Tetrahydrofolate. Tetrahydrofolate + 2 NADP+ <=> Folate + 2 NADPH + 2 H+ (R00940, EC 1.5.1.3). Catalysed by dihydrofolate reductase: DHFR.
- Dihydrofolate <=> Folate. Dihydrofolate + NADP+ <=> Folate + NADPH + H+ (R02236, EC 1.5.1.3). Catalysed by dihydrofolate reductase: DHFR.
- L-Methionine <=> 4-Methylthio-2-oxobutanoic acid. L-Methionine + H2O + Oxygen <=> 4-Methylthio-2-oxobutanoic acid + Ammonia + Hydrogen peroxide (R00648, EC 1.4.3.2). Catalysed by L-amino-acid oxidase: IL4I1, 139002384.
- Methanethiol <=> Hydrogen sulfide. Methanethiol + Oxygen + H2O <=> Hydrogen sulfide + Formaldehyde + Hydrogen peroxide (R01851, EC 1.8.3.4). Catalysed by methanethiol oxidase: SELENBP1 (138995542).
- Thiosulfate <=> Sulfite. Thiosulfate + Cyanide ion <=> Sulfite + Thiocyanate (R01931, EC 2.8.1.1). Catalysed by thiosulfate/3-mercaptopyruvate sulfurtransferase: TST, MPST.
- ADP <=> AMP. ADP + H2O <=> AMP + Orthophosphate (R00122, EC 3.6.1.5). Catalysed by apyrase: ENTPD3, ENTPD8, ENTPD1.
- AMP <=> Adenosine. ATP + Adenosine <=> ADP + AMP (R00185, EC 2.7.1.20). Catalysed by adenosine kinase: ADK (139022036).
- Adenosine <=> Adenine. Adenosine + Orthophosphate <=> Adenine + alpha-D-Ribose 1-phosphate (R01561, EC 2.4.2.1). Catalysed by purine-nucleoside phosphorylase: PNP; purine-nucleoside/S-methyl-5'-thioadenosine phosphorylase / adenosine deaminase: LACC1.
- AMP <=> Adenine. AMP + Diphosphate <=> Adenine + 5-Phospho-alpha-D-ribose 1-diphosphate (R00190, EC 2.4.2.7). Catalysed by adenine phosphoribosyltransferase: APRT (138996860).
- P1,P4-Bis(5'-adenosyl)tetraphosphate <=> ATP. P1,P4-Bis(5'-adenosyl)tetraphosphate + H2O <=> ATP + AMP (R00184, EC 3.6.1.17). Catalysed by bis(5'-nucleosidyl)-tetraphosphatase: NUDT2 (139021099).
- ATP <=> AMP. ATP + H2O <=> AMP + Diphosphate (R00087, EC 3.6.1.9). Catalysed by ectonucleotide pyrophosphatase/phosphodiesterase family member 1/3: ENPP3, ENPP1.
- ATP <=> 3',5'-Cyclic AMP. ATP <=> 3',5'-Cyclic AMP + Diphosphate (R00089, EC 4.6.1.1). Catalysed by adenylate cyclase 1: ADCY1; adenylate cyclase 2: ADCY2; adenylate cyclase 3: ADCY3; adenylate cyclase 4: ADCY4; adenylate cyclase 5: ADCY5; adenylate cyclase 6: ADCY6; adenylate cyclase 7: ADCY7; adenylate cyclase 8: ADCY8; adenylate cyclase 9: ADCY9.
- 3',5'-Cyclic AMP <=> AMP. 3',5'-Cyclic AMP + H2O <=> AMP (R00191, EC 3.1.4.17, 3.1.4.53). Catalysed by cAMP-specific phosphodiesterase 4: PDE4B (139003444), PDE4D (139008603), PDE4A (139010937), PDE4C (139011135); cGMP-inhibited 3',5'-cyclic phosphodiesterase B: PDE3B; dual 3',5'-cyclic-AMP and -GMP phosphodiesterase 11: PDE11A; calcium/calmodulin-dependent 3',5'-cyclic nucleotide phosphodiesterase: PDE1B, PDE1A, PDE1C; cGMP-dependent 3',5'-cyclic phosphodiesterase: PDE2A; high affinity cAMP-specific 3',5'-cyclic phosphodiesterase 7: PDE7A (138993518), PDE7B (139012190); high affinity cAMP-specific and IBMX-insensitive 3',5'-cyclic phosphodiesterase 8: PDE8A (138998454), 138998546, PDE8B (139008693); cAMP and cAMP-inhibited cGMP 3',5'-cyclic phosphodiesterase 10: PDE10A; cGMP-inhibited 3',5'-cyclic phosphodiesterase A: PDE3A.
- dATP <=> dADP. dATP + Pyruvate <=> dADP + Phosphoenolpyruvate (R01138, EC 2.7.1.40). Catalysed by pyruvate kinase: PKM; pyruvate kinase isozymes R/L: PKLR.
- dADP <=> dAMP. ATP + dAMP <=> ADP + dADP (R01547, EC 2.7.4.3). Catalysed by adenylate kinase: AK2, AK4, AK5, AK7, AK8, AK1; adenylate kinase: AK6; adenylate/nucleoside-diphosphate kinase: AK9.
- dAMP <=> Deoxyadenosine. dAMP + H2O <=> Deoxyadenosine + Orthophosphate (R02088, EC 3.1.3.5, 3.1.3.89). Catalysed by 5'-nucleotidase: NT5C, NT5C1A, NT5C1B, NT5C2; 5'-deoxynucleotidase: HDDC2; 5'-nucleotidase: NT5E.
- Deoxyadenosine <=> Deoxyinosine. Deoxyadenosine + H2O <=> Deoxyinosine + Ammonia (R02556, EC 3.5.4.4). Catalysed by adenosine deaminase: ADA; adenosine deaminase CECR1: ADA2.
- Deoxyadenosine <=> Adenine. Deoxyadenosine + Orthophosphate <=> Adenine + 2-Deoxy-D-ribose 1-phosphate (R02557, EC 2.4.2.1). Catalysed by purine-nucleoside phosphorylase: PNP.
- dAMP <=> Deoxyadenosine. ATP + Deoxyadenosine <=> ADP + dAMP (R02089, EC 2.7.1.76). Catalysed by deoxycitidine/deoxyadenosine/deoxyguanosine kinase: DCK.
- Sulfite <=> Sulfate. Sulfite + Oxygen + H2O <=> Sulfate + Hydrogen peroxide (R00533, EC 1.8.3.1). Catalysed by sulfite oxidase: SUOX (139007047).
- Hydrogen sulfide <=> S-Sulfanylglutathione. Hydrogen sulfide + Glutathione + Quinone <=> S-Sulfanylglutathione + Hydroquinone (R11929, EC 1.8.5.8). Catalysed by eukaryotic sulfide quinone oxidoreductase: SQOR (139015758).
- S-Sulfanylglutathione <=> Sulfite. S-Sulfanylglutathione + Oxygen + H2O <=> Glutathione + Sulfite (R08678, EC 1.13.11.18). Catalysed by sulfur dioxygenase: ETHE1 (139000388).
- Cob(I)yrinate a,c diamide <=> Adenosyl cobyrinate a,c diamide. Cob(I)yrinate a,c diamide + ATP <=> Adenosyl cobyrinate a,c diamide + Triphosphate (R05220, EC 2.5.1.17). Catalysed by cob(I)alamin adenosyltransferase: MMAB.
- 1-(5'-Phosphoribosyl)-5-amino-4-imidazolecarboxamide <=> 5-Amino-4-imidazolecarboxyamide. 1-(5'-Phosphoribosyl)-5-amino-4-imidazolecarboxamide + Diphosphate <=> 5-Amino-4-imidazolecarboxyamide + 5-Phospho-alpha-D-ribose 1-diphosphate (R04378, EC 2.4.2.7). Catalysed by adenine phosphoribosyltransferase: APRT.
- Hypoxanthine <=> Deoxyinosine. Deoxyinosine + Orthophosphate <=> Hypoxanthine + 2-Deoxy-D-ribose 1-phosphate (R02748, EC 2.4.2.1). Catalysed by purine-nucleoside phosphorylase: PNP.
- IMP <=> GMP. IMP + Ammonia + NADP+ <=> GMP + NADPH + H+ (R01134, EC 1.7.1.7). Catalysed by GMP reductase: GMPR (139003610), GMPR2 (139018402).
- Dimethylallyl diphosphate <=> tRNA containing 6-isopentenyladenosine. Dimethylallyl diphosphate + tRNA adenine <=> Diphosphate + tRNA containing 6-isopentenyladenosine (R01122, EC 2.5.1.75). Catalysed by tRNA dimethylallyltransferase: TRIT1 (139003219).
- 3-Methyl-2-oxobutanoic acid <=> [Dihydrolipoyllysine-residue (2-methylpropanoyl)transferase] S-(2-methylpropanoyl)dihydrolipoyllysine. 3-Methyl-2-oxobutanoic acid + Enzyme N6-(lipoyl)lysine <=> [Dihydrolipoyllysine-residue (2-methylpropanoyl)transferase] S-(2-methylpropanoyl)dihydrolipoyllysine + CO2 (R01701, EC 1.2.4.4). Catalysed by 2-oxoisovalerate dehydrogenase E1 component subunit alpha: BCKDHA; 2-oxoisovalerate dehydrogenase E1 component subunit beta: BCKDHB.
- 2-Oxobutanoate <=> 2-(alpha-Hydroxypropyl)thiamine diphosphate. 2-Oxobutanoate + Thiamin diphosphate <=> 2-(alpha-Hydroxypropyl)thiamine diphosphate + CO2 (R10996, EC 1.2.4.4). Catalysed by 2-oxoisovalerate dehydrogenase E1 component subunit alpha: BCKDHA; 2-oxoisovalerate dehydrogenase E1 component subunit beta: BCKDHB.
- 2-(alpha-Hydroxypropyl)thiamine diphosphate <=> Enzyme N6-(S-propyldihydrolipoyl)lysine. 2-(alpha-Hydroxypropyl)thiamine diphosphate + Enzyme N6-(lipoyl)lysine <=> Enzyme N6-(S-propyldihydrolipoyl)lysine + Thiamin diphosphate (R10997, EC 1.2.4.4). Catalysed by 2-oxoisovalerate dehydrogenase E1 component subunit alpha: BCKDHA; 2-oxoisovalerate dehydrogenase E1 component subunit beta: BCKDHB.
- (S)-3-Methyl-2-oxopentanoic acid <=> [Dihydrolipoyllysine-residue (2-methylpropanoyl)transferase] S-(2-methylbutanoyl)dihydrolipoyllysine. (S)-3-Methyl-2-oxopentanoic acid + Enzyme N6-(lipoyl)lysine <=> [Dihydrolipoyllysine-residue (2-methylpropanoyl)transferase] S-(2-methylbutanoyl)dihydrolipoyllysine + CO2 (R04225, EC 1.2.4.4). Catalysed by 2-oxoisovalerate dehydrogenase E1 component subunit alpha: BCKDHA; 2-oxoisovalerate dehydrogenase E1 component subunit beta: BCKDHB.
- (S)-2-Methylbutanoyl-CoA <=> [Dihydrolipoyllysine-residue (2-methylpropanoyl)transferase] S-(2-methylbutanoyl)dihydrolipoyllysine. (S)-2-Methylbutanoyl-CoA + Enzyme N6-(dihydrolipoyl)lysine <=> CoA + [Dihydrolipoyllysine-residue (2-methylpropanoyl)transferase] S-(2-methylbutanoyl)dihydrolipoyllysine (R03174, EC 2.3.1.168). Catalysed by 2-oxoisovalerate dehydrogenase E2 component (dihydrolipoyl transacylase): DBT.
- D-Fructose <=> D-Fructose 6-phosphate. ATP + D-Fructose <=> ADP + D-Fructose 6-phosphate (R00760, EC 2.7.1.1). Catalysed by hexokinase: HK3, HK2, HKDC1, HK1.
- D-Fructose <=> D-Fructose 1-phosphate. ATP + D-Fructose <=> ADP + D-Fructose 1-phosphate (R00866, EC 2.7.1.3). Catalysed by ketohexokinase: KHK (139019759).
- D-Fructose 1-phosphate <=> Glycerone phosphate. D-Fructose 1-phosphate <=> Glycerone phosphate + D-Glyceraldehyde (R02568, EC 4.1.2.13). Catalysed by fructose-bisphosphate aldolase, class I: ALDOC, ALDOA, ALDOB.
- alpha-D-Glucose <=> beta-D-Glucose (R01602, EC 5.1.3.3). Catalysed by aldose 1-epimerase: GALM.
- beta-D-Glucose <=> beta-D-Glucose 6-phosphate. ATP + beta-D-Glucose <=> ADP + beta-D-Glucose 6-phosphate (R01600, EC 2.7.1.1, 2.7.1.2). Catalysed by hexokinase: HK3, HK2, HKDC1, HK1; glucokinase: GCK.
- beta-D-Glucose <=> beta-D-Glucose 6-phosphate. beta-D-Glucose + ADP <=> beta-D-Glucose 6-phosphate + AMP (R09086, EC 2.7.1.147). Catalysed by ADP-dependent glucokinase: ADPGK.
- alpha-D-Glucose <=> Dextrin. Dextrin + H2O <=> D-Glucose + Dextrin (R01791, EC 3.2.1.10, 3.2.1.3). Catalysed by sucrase-isomaltase: SI (139004129); maltase-glucoamylase: 139015973, MGAM (139016268).
- alpha-D-Glucose 6-phosphate <=> alpha-D-Glucose. alpha-D-Glucose 6-phosphate + H2O <=> alpha-D-Glucose + Orthophosphate (R01788, EC 3.1.3.9). Catalysed by glucose-6-phosphatase: G6PC3 (138993629), G6PC1 (138993965), G6PC2 (139015658).
- (Man)1 (Ser/Thr)1 <=> (GlcNAc)1 (Man)1 (Ser/Thr)1. UDP-N-acetyl-D-glucosamine + G13027 <=> UDP + G13026 (R07619, EC 2.4.1.-). Catalysed by beta-1,2-N-acetylglucosaminyltransferase: POMGNT1 (139003232).
- (GlcNAc)1 (Man)1 (Ser/Thr)1 <=> (GlcNAc)2 (Man)1 (Ser/Thr)1. UDP-N-acetyl-D-glucosamine + G13026 <=> UDP + G13028 (R07621, EC 2.4.1.-). Catalysed by mannosyl alpha-1,6-glycoprotein beta-1,6-N-acetyl-glucosaminyltransferase, isozyme B: MGAT5B.
- CTP <=> CMP. CTP + H2O <=> CMP + Diphosphate (R00515, EC 3.6.1.9, 3.6.1.-). Catalysed by ectonucleotide pyrophosphatase/phosphodiesterase family member 1/3: ENPP3, ENPP1; putative bifunctional nucleoside triphosphate pyrophosphatase / methyltransferase: ASMTL (139000561).
- CMP <=> Cytidine. CMP + H2O <=> Cytidine + Orthophosphate (R00511, EC 3.1.3.5). Catalysed by 5'-nucleotidase: NT5C, NT5C1A, NT5C1B, NT5C2; 5'-nucleotidase: NT5E.
- Cytidine <=> Uridine. Cytidine + H2O <=> Uridine + Ammonia (R01878, EC 3.5.4.5). Catalysed by cytidine deaminase: CDA (139002951).
- Malonate <=> Malonyl-CoA. ATP + Malonate + CoA <=> AMP + Diphosphate + Malonyl-CoA (R12300, EC 6.2.1.76, 6.2.1.-). Catalysed by malonyl-CoA/methylmalonyl-CoA synthetase: ACSF3.
- CMP <=> Cytidine. ATP + Cytidine <=> ADP + CMP (R00513, EC 2.7.1.48). Catalysed by uridine kinase: UCK2 (138995686), UCKL1 (139013535), UCK1 (139020674).
- CMP <=> Cytidine. UTP + Cytidine <=> UDP + CMP (R00516). Catalysed by uridine kinase: UCK2, UCKL1, UCK1.
- CMP <=> Cytidine. GTP + Cytidine <=> GDP + CMP (R00517, EC 2.7.1.48). Catalysed by uridine kinase: UCK2, UCKL1, UCK1.
- CMP <=> Cytidine. dATP + Cytidine <=> dADP + CMP (R01548). Catalysed by uridine kinase: UCK2, UCKL1, UCK1.
- CMP <=> Cytidine. dGTP + Cytidine <=> dGDP + CMP (R02091). Catalysed by uridine kinase: UCK2, UCKL1, UCK1.
- CMP <=> Cytidine. dCTP + Cytidine <=> dCDP + CMP (R02371). Catalysed by uridine kinase: UCK2, UCKL1, UCK1.
- CMP <=> Cytidine. dUTP + Cytidine <=> dUDP + CMP (R02372). Catalysed by uridine kinase: UCK2, UCKL1, UCK1.
- CTP <=> CDP. CTP + H2O <=> CDP + Orthophosphate (R00569, EC 3.6.1.5). Catalysed by apyrase: ENTPD3, ENTPD8, ENTPD1.
- CDP <=> CMP. ATP + CMP <=> ADP + CDP (R00512, EC 2.7.4.14). Catalysed by UMP-CMP kinase: CMPK1.
- CDP <=> CMP. CDP + H2O <=> CMP + Orthophosphate (R00514, EC 3.6.1.5). Catalysed by apyrase: ENTPD3, ENTPD8, ENTPD1.
- dCTP <=> dCMP. dCTP + H2O <=> dCMP + Diphosphate (R01668, EC 3.6.1.12). Catalysed by dCTP diphosphatase: 139001327, DCTPP1 (139008338).
- UTP <=> UDP. UTP + H2O <=> UDP + Orthophosphate (R00159, EC 3.6.1.5). Catalysed by apyrase: ENTPD3, ENTPD8, ENTPD1.
- dUDP <=> dUMP. ATP + dUMP <=> ADP + dUDP (R02098, EC 2.7.4.9). Catalysed by dTMP kinase: DTYMK.
- dUMP <=> dCMP. dCMP + H2O <=> dUMP + Ammonia (R01663, EC 3.5.4.12). Catalysed by dCMP deaminase: DCTD (139005891).
- L-Lysine + Biotin <=> Biocytin. Biocytin + H2O <=> Biotin + L-Lysine (R01077, EC 3.5.1.12). Catalysed by biotinidase: BTD (139022337).
- D-Proline <=> 1-Pyrroline-2-carboxylate. D-Proline + Oxygen <=> 1-Pyrroline-2-carboxylate + Hydrogen peroxide (R02894, EC 1.4.3.3). Catalysed by D-amino-acid oxidase: DAO.
- Cadaverine <=> 5-Aminopentanal. Cadaverine + H2O + Oxygen <=> 5-Aminopentanal + Ammonia + Hydrogen peroxide (R06740, EC 1.4.3.21). Catalysed by primary-amine oxidase: AOC2 (138993757), AOC3 (138994084), 138994382.
- (S)-2,3,4,5-Tetrahydropyridine-2-carboxylate <=> L-Pipecolate. L-Pipecolate + Oxygen <=> (S)-2,3,4,5-Tetrahydropyridine-2-carboxylate + Hydrogen peroxide (R02204, EC 1.5.3.7). Catalysed by sarcosine oxidase / L-pipecolate oxidase: PIPOX.
- L-Serine <=> D-Serine (R00589, EC 5.1.1.18). Catalysed by serine racemase: SRR (138994615).
- L-Serine <=> Dehydroalanine. L-Serine <=> Dehydroalanine + H2O (R00590, EC 4.3.1.17). Catalysed by L-serine/L-threonine ammonia-lyase: SDSL, SDS.
- L-Serine <=> L-Cysteine. L-Serine + Hydrogen sulfide <=> L-Cysteine + H2O (R00891, EC 4.2.1.22). Catalysed by cystathionine beta-synthase: CBS.
- L-Serine <=> 5,10-Methylenetetrahydromethanopterin. L-Serine + 5,6,7,8-Tetrahydromethanopterin <=> 5,10-Methylenetetrahydromethanopterin + Glycine + H2O (R09099, EC 2.1.2.1). Catalysed by glycine hydroxymethyltransferase: SHMT1, SHMT2.
- Chitin <=> N-Acetyl-D-glucosamine. Chitin + H2O <=> N-Acetyl-D-glucosamine + Chitin (R01206, EC 3.2.1.14). Catalysed by chitinase: 138995761.
- Chitin <=> Chitobiose. Chitin + H2O <=> Chitobiose + Chitin (R02334, EC 3.2.1.14). Catalysed by chitinase: 138995761.
- Chitobiose <=> N-Acetyl-D-glucosamine. Chitobiose + H2O <=> 2 N-Acetyl-D-glucosamine (R00022, EC 3.2.1.52). Catalysed by hexosaminidase: HEXB, HEXA.
- Uroporphyrinogen I <=> Coproporphyrinogen I. Uroporphyrinogen I <=> Coproporphyrinogen I + 4 CO2 (R04972, EC 4.1.1.37). Catalysed by uroporphyrinogen decarboxylase: UROD.
- Heme <=> Biliverdin. Heme + 3 [Reduced NADPH---hemoprotein reductase] + 3 Oxygen <=> Biliverdin + CO + Fe2+ + 3 [Oxidized NADPH---hemoprotein reductase] + 3 H2O (R00311, EC 1.14.14.18). Catalysed by heme oxygenase 1: HMOX1 (139007508).
- Heme <=> Heme O. Heme + H2O + trans,trans-Farnesyl diphosphate <=> Heme O + Diphosphate (R07411, EC 2.5.1.141). Catalysed by heme o synthase: COX10 (138993674).
- Heme O <=> Heme A. Heme O + H2O + 2 Acceptor <=> Heme A + 2 Reduced acceptor (R07412, EC 1.17.99.9). Catalysed by heme a synthase: COX15 (139021826).
